One subsystem of KBase model GCF_000007985.2, a genome-scale metabolic model of Geobacter sulfurreducens PCA: 12 reactions and 10 genes.
The model file names no subsystems; reactions are grouped by the subsystem or pathway that their identifiers have in BiGG, VMH, KEGG or MetaCyc, so a group may be only a fragment of its pathway.

1. ATP:pantothenate 4'-phosphotransferase, EC 2.7.1.33
   ATP + PAN ⇌ ADP + H+ + 4-phosphopantothenate  (cytosol)
   Genes: GSU1934
   KEGG R03018

2. (R)-4'-Phosphopantothenate:L-cysteine ligase, EC 6.3.2.5
   CTP + L-Cysteine + 4-phosphopantothenate → PPi + CMP + 2 H+ + (R)-4'-Phosphopantothenoyl-L-cysteine  (cytosol)
   Genes: GSU1124
   KEGG R04231

3. N-[(R)-4'-Phosphopantothenoyl]-L-cysteine carboxy-lyase, EC 4.1.1.36
   H+ + (R)-4'-Phosphopantothenoyl-L-cysteine → CO2 + Phosphopantetheine  (cytosol)
   Genes: GSU1124
   KEGG R03269

4. ATP:pantetheine-4'-phosphate adenylyltransferase, EC 2.7.7.3
   ATP + Phosphopantetheine ⇌ PPi + Dephospho-CoA  (cytosol)
   Genes: GSU1243
   KEGG R03035

5. ATP:dephospho-CoA 3'-phosphotransferase, EC 2.7.1.24
   ATP + Dephospho-CoA → ADP + CoA + H+  (cytosol)
   Genes: GSU0513
   KEGG R00130

6. [Acyl-carrier-protein] 4'-pantetheine-phosphohydrolase, EC 3.1.4.14
   H2O + ACP ⇌ 2 H+ + Phosphopantetheine + apo-ACP  (cytosol)
   Genes: GSU1184
   KEGG R01623

7. CoA:apo-[acyl-carrier-protein] pantetheinephosphotransferase, EC 2.7.8.-, 2.7.8.7
   CoA + apo-ACP ⇌ Adenosine 3-5-bisphosphate + ACP  (cytosol)
   Genes: GSU1803
   KEGG R01625

8. (R)-4'-Phosphopantothenate:L-cysteine ligase, EC 6.3.2.5, 6.3.2.51
   ATP + L-Cysteine + 4-phosphopantothenate → PPi + AMP + 2 H+ + (R)-4'-Phosphopantothenoyl-L-cysteine  (cytosol)
   Genes: GSU1124
   KEGG R04230

9. (R)-Pantoate:NADP+ 2-oxidoreductase, EC 1.1.1.169
   NADP + Pantoate ⇌ NADPH + H+ + 2-Dehydropantoate  (cytosol)
   Genes: GSU1909 or GSU2683
   KEGG R02472

10. 5,10-Methylenetetrahydrofolate:3-methyl-2-oxobutanoate hydroxymethyltransferase, EC 2.1.2.11
   H2O + 3-Methyl-2-oxobutanoate + 5-10-Methylenetetrahydrofolate ⇌ Tetrahydrofolate + 2-Dehydropantoate  (cytosol)
   Genes: GSU1705
   KEGG R01226

11. 2,3-Dihydroxy-3-methylbutanoate:NADP+ oxidoreductase (isomerizing), EC 1.1.1.86
   NADPH + H+ + ALCTT ⇌ NADP + 2,3-Dihydroxy-isovalerate  (cytosol)
   Genes: GSU1909
   KEGG R03051

12. 2,3-Dihydroxy-3-methylbutanoate hydro-lyase, EC 4.2.1.9
   2,3-Dihydroxy-isovalerate → H2O + 3-Methyl-2-oxobutanoate  (cytosol)
   Genes: GSU1912
   KEGG R01209

Genes: GSU1124, GSU1912, GSU0513, GSU1243, GSU1184, GSU1803, GSU1934, GSU1909, GSU2683, GSU1705

Subsystem: Pantothenate and CoA biosynthesis